A KEGG organism pathway
Organism: Chlorobium phaeobacteroides DSM 266 (Prokaryotes > Bacteria > Chlorobiota > Chlorobium)
The steps and any description are KEGG's general ones. This genome's genes are matched to them by orthology.

Reaction sequence 1
(1) Malonyl-[acyl-carrier protein] => Malonyl-[acp] methyl ester. S-Adenosyl-L-methionine + Malonyl-[acyl-carrier protein] <=> S-Adenosyl-L-homocysteine + Malonyl-[acp] methyl ester (R09543, EC 2.1.1.197). Catalysed by malonyl-CoA O-methyltransferase: Cpha266_0115.
(2) Malonyl-[acp] methyl ester => 3-Ketoglutaryl-[acp] methyl ester. Malonyl-[acp] methyl ester + Malonyl-[acyl-carrier protein] <=> 3-Ketoglutaryl-[acp] methyl ester + CO2 + Acyl-carrier protein (R10115, EC 2.3.1.179). Catalysed by 3-oxoacyl-[acyl-carrier-protein] synthase II: Cpha266_1103, Cpha266_2494.
(3) 3-Ketoglutaryl-[acp] methyl ester => 3-Hydroxyglutaryl-[acp] methyl ester. 3-Ketoglutaryl-[acp] methyl ester + NADPH + H+ <=> 3-Hydroxyglutaryl-[acp] methyl ester + NADP+ (R10116, EC 1.1.1.100). Catalysed by 3-oxoacyl-[acyl-carrier protein] reductase: Cpha266_0435, Cpha266_1050, Cpha266_1102, Cpha266_2492.
(4) 3-Hydroxyglutaryl-[acp] methyl ester => Enoylglutaryl-[acp] methyl ester. 3-Hydroxyglutaryl-[acp] methyl ester <=> Enoylglutaryl-[acp] methyl ester + H2O (R10117, EC 4.2.1.59). Catalysed by 3-hydroxyacyl-[acyl-carrier-protein] dehydratase: Cpha266_1106.
(5) Enoylglutaryl-[acp] methyl ester => Glutaryl-[acp] methyl ester. Enoylglutaryl-[acp] methyl ester + NADPH + H+ <=> Glutaryl-[acp] methyl ester + NADP+ (R10118, EC 1.3.1.10). Catalysed by enoyl-[acyl-carrier protein] reductase I: Cpha266_0679.
(6) Glutaryl-[acp] methyl ester => 3-Ketopimeloyl-[acp] methyl ester. Glutaryl-[acp] methyl ester + Malonyl-[acyl-carrier protein] <=> 3-Ketopimeloyl-[acp] methyl ester + CO2 + Acyl-carrier protein (R10119, EC 2.3.1.179). Catalysed by 3-oxoacyl-[acyl-carrier-protein] synthase II: Cpha266_1103, Cpha266_2494.
(7) 3-Ketopimeloyl-[acp] methyl ester => 3-Hydroxypimeloyl-[acp] methyl ester. 3-Ketopimeloyl-[acp] methyl ester + NADPH + H+ <=> 3-Hydroxypimeloyl-[acp] methyl ester + NADP+ (R10120, EC 1.1.1.100). Catalysed by 3-oxoacyl-[acyl-carrier protein] reductase: Cpha266_0435, Cpha266_1050, Cpha266_1102, Cpha266_2492.
(8) 3-Hydroxypimeloyl-[acp] methyl ester => Enoylpimeloyl-[acp] methyl ester. 3-Hydroxypimeloyl-[acp] methyl ester <=> Enoylpimeloyl-[acp] methyl ester + H2O (R10121, EC 4.2.1.59). Catalysed by 3-hydroxyacyl-[acyl-carrier-protein] dehydratase: Cpha266_1106.
(9) Enoylpimeloyl-[acp] methyl ester => Pimeloyl-[acyl-carrier protein] methyl ester. Enoylpimeloyl-[acp] methyl ester + NADPH + H+ <=> Pimeloyl-[acyl-carrier protein] methyl ester + NADP+ (R10122, EC 1.3.1.10). Catalysed by enoyl-[acyl-carrier protein] reductase I: Cpha266_0679.
(10) Pimeloyl-[acyl-carrier protein] methyl ester => Pimeloyl-[acyl-carrier protein]. Pimeloyl-[acyl-carrier protein] methyl ester + H2O <=> Pimeloyl-[acyl-carrier protein] + Methanol (R09725, EC 3.1.1.85). Catalysed by pimeloyl-[acyl-carrier protein] methyl ester esterase: Cpha266_0114.

Reaction sequence 2
(1) Pimeloyl-[acyl-carrier protein] => 8-Amino-7-oxononanoate. Pimeloyl-[acyl-carrier protein] + L-Alanine <=> 8-Amino-7-oxononanoate + Acyl-carrier protein + CO2 (R10124, EC 2.3.1.47). Catalysed by 8-amino-7-oxononanoate synthase: Cpha266_0113.
(2) New starting compound: Pimeloyl-CoA => 8-Amino-7-oxononanoate. Pimeloyl-CoA + L-Alanine <=> 8-Amino-7-oxononanoate + CoA + CO2 (R03210, EC 2.3.1.47). Catalysed by 8-amino-7-oxononanoate synthase: Cpha266_0113.
(3) 8-Amino-7-oxononanoate => 7,8-Diaminononanoate. S-Adenosyl-L-methionine + 8-Amino-7-oxononanoate <=> S-Adenosyl-4-methylthio-2-oxobutanoate + 7,8-Diaminononanoate (R03231, EC 2.6.1.62). Catalysed by adenosylmethionine---8-amino-7-oxononanoate aminotransferase: Cpha266_0117.
(4) 7,8-Diaminononanoate => Dethiobiotin. ATP + 7,8-Diaminononanoate + CO2 <=> ADP + Orthophosphate + Dethiobiotin (R03182, EC 6.3.3.3). Catalysed by dethiobiotin synthetase: Cpha266_0116.
(5) Dethiobiotin => Biotin. Dethiobiotin + Sulfur donor + 2 S-Adenosyl-L-methionine + 2 e- + 2 H+ <=> Biotin + 2 L-Methionine + 2 5'-Deoxyadenosine (R01078, EC 2.8.1.6). Catalysed by biotin synthase: Cpha266_0112.

Further reactions
  8-Amino-7-(carboxyamino)nonanoate => Dethiobiotin. 8-Amino-7-(carboxyamino)nonanoate + ATP <=> Dethiobiotin + ADP + Orthophosphate (R12934, EC 6.3.3.3). Catalysed by dethiobiotin synthetase: Cpha266_0116.
  Biotin => Biotinyl-5'-AMP. ATP + Biotin <=> Diphosphate + Biotinyl-5'-AMP (R01074, EC 6.3.4.15). Catalysed by BirA family transcriptional regulator, biotin operon repressor / biotin---[acetyl-CoA-carboxylase] ligase: Cpha266_0111.
  Biotinyl-5'-AMP => Holo-[carboxylase]. Biotinyl-5'-AMP + Apo-[carboxylase] <=> AMP + Holo-[carboxylase] (R05145, EC 6.3.4.15). Catalysed by BirA family transcriptional regulator, biotin operon repressor / biotin---[acetyl-CoA-carboxylase] ligase: Cpha266_0111.

Other genes on the map
  Cpha266_2306: 8-amino-7-oxononanoate synthase [K00654; EC 2.3.1.50]

The pathway described above: Biotin metabolism - Chlorobium phaeobacteroides DSM 266
KEGG pathway cph00780
Class: Metabolism > Metabolism of cofactors and vitamins

Modules complete in this genome
  Biotin biosynthesis, pimeloyl-ACP/CoA => biotin (M00123)
  Pimeloyl-ACP biosynthesis, BioC-BioH pathway, malonyl-ACP => pimeloyl-ACP (M00572)
